# Cardiolipin Biosynthesis CL(18:4(6Z,9Z,12Z,15Z)/18:0/14:0/18:0) (SMP0297531)

Organism: Mus musculus
Category: Metabolite Pathway / Metabolic

## Description
Cardiolipin (CL) is an important component of the inner mitochondrial membrane where it constitutes about 20% of the total lipid composition. It is essential for the optimal function of numerous enzymes that are involved in mitochondrial energy metabolism (Wikipedia). Cardiolipin biosynthesis occurs mainly in the mitochondria, but there also exists an alternative synthesis route for CDP-diacylglycerol that takes place in the endoplasmic reticulum. This second route may supplement this pathway. All membrane-localized enzymes are coloured dark green in the image. First, dihydroxyacetone phosphate (or glycerone phosphate) from glycolysis is used by the cytosolic enzyme glycerol-3-phosphate dehydrogenase [NAD(+)] to synthesize sn-glycerol 3-phosphate. Second, the mitochondrial outer membrane enzyme glycerol-3-phosphate acyltransferase esterifies an acyl-group to the sn-1 position of sn-glycerol 3-phosphate to form 1-acyl-sn-glycerol 3-phosphate (lysophosphatidic acid or LPA). Third, the enzyme 1-acyl-sn-glycerol-3-phosphate acyltransferase converts LPA into phosphatidic acid (PA or 1,2-diacyl-sn-glycerol 3-phosphate) by esterifying an acyl-group to the sn-2 position of the glycerol backbone. PA is then transferred to the inner mitochondrial membrane to continue cardiolipin synthesis. Fourth, magnesium-dependent phosphatidate cytidylyltransferase catalyzes the conversion of PA into CDP-diacylglycerol. Fifth, CDP-diacylglycerol--glycerol-3-phosphate 3-phosphatidyltransferase synthesizes phosphatidylglycerophosphate (PGP). Sixth, phosphatidylglycerophosphatase and protein-tyrosine phosphatase dephosphorylates PGP to form phosphatidylglycerol (PG). Last, cardiolipin synthase catalyzes the synthesis of cardiolipin by transferring a phosphatidyl group from a second CDP-diacylglycerol to PG. It requires a divalent metal cation cofactor.

## Proteins
Glycerol-3-phosphate dehydrogenase [NAD(+)], cytoplasmic (Gpd1, P13707); Glycerol-3-phosphate dehydrogenase [NAD(+)], cytoplasmic (Gpd1, Q5DTS5); 1-Acyl-sn-glycerol-3-phosphate acyltransferase epsilon (Agpat5, Q9D1E8); 1-acyl-sn-glycerol-3-phosphate acyltransferase epsilon (Agpat5, Q8CGN6); Phosphatidate cytidylyltransferase 2 (Cds2, Q99L43); Phosphatidate cytidylyltransferase 2 (Cds2, Q6NSU1); CDP-diacylglycerol--glycerol-3-phosphate 3-phosphatidyltransferase, mitochondrial (Pgs1, Q8BHF7); CDP-diacylglycerol--glycerol-3-phosphate 3-phosphatidyltransferase, mitochondrial (Pgs1, Q8R4R7); Phosphatidylglycerophosphatase and protein-tyrosine phosphatase 1 (Ptpmt1, Q66GT5); Phosphatidylglycerophosphatase and protein-tyrosine phosphatase 1 (Ptpmt1, Q9D622); Glycerol-3-phosphate acyltransferase; Cardiolipin synthase

## Genes in the diagram
Gpam, Crls1

## Metabolites
CDP-DG(14:0/18:0); Coenzyme A; Cytidine monophosphate; Cytidine triphosphate; Dihydroxyacetone phosphate; Glycerol 3-phosphate; Hydrogen Ion; LysoPA(18:4(6Z,9Z,12Z,15Z)/0:0); NAD; NADH; PA(18:4(6Z,9Z,12Z,15Z)/18:0); PG(16:0/16:0); Phosphate; Pyrophosphate; Stearidonoyl-CoA; Stearoyl-CoA; Water

## Reactions among these elements
1. Dihydroxyacetone phosphate + NADH => Glycerol 3-phosphate + NAD; catalysed by Glycerol-3-phosphate dehydrogenase [NAD(+)], cytoplasmic (Gpd1)
2. Stearidonoyl-CoA + Glycerol 3-phosphate => Coenzyme A + LysoPA(18:4(6Z,9Z,12Z,15Z)/0:0); catalysed by Glycerol-3-phosphate acyltransferase (Gpam)

## References
PMID 3027100, PMID 3755721, PMID 3015943, PMID 1721057, PMID 16682971, PMID 16141072